Pyruvate metabolism - Burkholderia mallei NCTC 10229
KEGG pathway bml00620
Organism: Burkholderia mallei NCTC 10229 (Prokaryotes > Bacteria > Betaproteobacteria > Burkholderia)
Projected from a reference pathway through KEGG orthologs, so not all of it need apply to this organism.
Class: Metabolism > Carbohydrate metabolism

Pyruvate oxidation, pyruvate => acetyl-CoA (module M00307, complete in this genome):
Step 1: Pyruvate + Thiamin diphosphate => 2-(alpha-Hydroxyethyl)thiamine diphosphate. Pyruvate + Thiamin diphosphate <=> 2-(alpha-Hydroxyethyl)thiamine diphosphate + CO2 (R00014, EC 1.2.4.1). Catalysed by pyruvate dehydrogenase E1 component: aceE (BMA10229_A3090), BMA10229_1841.
Step 2: 2-(alpha-Hydroxyethyl)thiamine diphosphate + Enzyme N6-(lipoyl)lysine <=> [Dihydrolipoyllysine-residue acetyltransferase] S-acetyldihydrolipoyllysine + Thiamin diphosphate (R03270, EC 1.2.4.1). Catalysed by pyruvate dehydrogenase E1 component: aceE, BMA10229_1841.
Step 3: [Dihydrolipoyllysine-residue acetyltransferase] S-acetyldihydrolipoyllysine <=> Acetyl-CoA + Enzyme N6-(dihydrolipoyl)lysine. Acetyl-CoA + Enzyme N6-(dihydrolipoyl)lysine <=> CoA + [Dihydrolipoyllysine-residue acetyltransferase] S-acetyldihydrolipoyllysine (R02569, EC 2.3.1.12). Catalysed by pyruvate dehydrogenase E2 component (dihydrolipoyllysine-residue acetyltransferase): aceF (BMA10229_A3091).
* Alternative to steps 1-3: Pyruvate => Acetyl-CoA. Pyruvate + CoA + NAD+ <=> Acetyl-CoA + CO2 + NADH + H+ (R00209, EC 1.2.1.104). Catalysed by pyruvate dehydrogenase E1 component: aceE, BMA10229_1841; dihydrolipoyl dehydrogenase: lpdA_1 (BMA10229_A0164), lpdA_2 (BMA10229_A3092), lpdA_3 (BMA10229_1318); pyruvate dehydrogenase E2 component (dihydrolipoyllysine-residue acetyltransferase): aceF.
Step 4: Enzyme N6-(dihydrolipoyl)lysine <=> Enzyme N6-(lipoyl)lysine. Enzyme N6-(dihydrolipoyl)lysine + NAD+ <=> Enzyme N6-(lipoyl)lysine + NADH + H+ (R07618, EC 1.8.1.4). Catalysed by dihydrolipoyl dehydrogenase: lpdA_1, lpdA_2, lpdA_3.

CAM (Crassulacean acid metabolism), dark (module M00168, complete in this genome):
Step 1: Phosphoenolpyruvate + CO2 => Oxaloacetate. Orthophosphate + Oxaloacetate <=> H2O + Phosphoenolpyruvate + CO2 (R00345, EC 4.1.1.31). Catalysed by phosphoenolpyruvate carboxylase: ppc (BMA10229_A2999).
Step 2: Oxaloacetate <=> (S)-Malate. (S)-Malate + NAD+ <=> Oxaloacetate + NADH + H+ (R00342, EC 1.1.1.37). Catalysed by malate dehydrogenase: mdh (BMA10229_1826).

Further reactions:
* (S)-Malate <=> Pyruvate + CO2. (S)-Malate + NADP+ <=> Pyruvate + CO2 + NADPH + H+ (R00216, EC 1.1.1.40). Catalysed by malate dehydrogenase (oxaloacetate-decarboxylating)(NADP+): maeB1 (BMA10229_A1256), maeB-2 (BMA10229_A1969).
* Pyruvate <=> Phosphoenolpyruvate. ATP + Pyruvate + H2O <=> AMP + Phosphoenolpyruvate + Orthophosphate (R00199, EC 2.7.9.2). Catalysed by pyruvate, water dikinase: ppsA (BMA10229_A3277).
* Phosphoenolpyruvate => Pyruvate. ATP + Pyruvate <=> ADP + Phosphoenolpyruvate (R00200, EC 2.7.1.40). Catalysed by pyruvate kinase: pyk (BMA10229_A2427).
* Acetyl phosphate => Acetate. Acetyl phosphate + H2O <=> Acetate + Orthophosphate (R00317, EC 3.6.1.7). Catalysed by acylphosphatase: BMA10229_1260.
* Acetate <=> Acetyl adenylate. ATP + Acetate <=> Diphosphate + Acetyl adenylate (R00316, EC 6.2.1.1). Catalysed by acetyl-CoA synthetase: acsA-2 (BMA10229_A0554), acsA-1 (BMA10229_1080).
* Acetyl adenylate <=> Acetyl-CoA. Acetyl adenylate + CoA <=> AMP + Acetyl-CoA (R00236, EC 6.2.1.1). Catalysed by acetyl-CoA synthetase: acsA-2, acsA-1.
* Acetyl-CoA => Acetoacetyl-CoA. 2 Acetyl-CoA <=> CoA + Acetoacetyl-CoA (R00238, EC 2.3.1.9). Catalysed by acetyl-CoA C-acetyltransferase: BMA10229_A0091, phbA (BMA10229_A0086), BMA10229_A3378, BMA10229_A2010, BMA10229_A1823.
* Acetyl-CoA => (S)-Malate. (S)-Malate + CoA <=> Acetyl-CoA + H2O + Glyoxylate (R00472, EC 2.3.3.9). Catalysed by malate synthase: aceB (BMA10229_A3220).
* Pyruvate => Acetate. Pyruvate + Ubiquinone + H2O <=> Acetate + Ubiquinol + CO2 (R03145, EC 1.2.5.1). Catalysed by pyruvate dehydrogenase (quinone): poxB (BMA10229_1934).
* Acetate <=> Acetyl-CoA. Succinyl-CoA + Acetate <=> Acetyl-CoA + Succinate (R10343, EC 2.8.3.18). Catalysed by succinyl-CoA:acetate CoA-transferase: BMA10229_1046.
* Acetyl-CoA => Malonyl-CoA. ATP + Acetyl-CoA + HCO3- <=> ADP + Orthophosphate + Malonyl-CoA (R00742, EC 6.4.1.2). Catalysed by acetyl-CoA carboxylase, biotin carboxylase subunit: accC (BMA10229_A1282), accC (BMA10229_1180); acetyl-CoA carboxylase carboxyl transferase subunit alpha: accA (BMA10229_A3158); acetyl-CoA carboxylase carboxyl transferase subunit beta: accD (BMA10229_1860); acetyl-CoA carboxylase biotin carboxyl carrier protein: accB (BMA10229_A1281).
* Acetyl-CoA => alpha-Isopropylmalate. alpha-Isopropylmalate + CoA <=> Acetyl-CoA + 3-Methyl-2-oxobutanoic acid + H2O (R01213, EC 2.3.3.13). Catalysed by 2-isopropylmalate synthase: leuA (BMA10229_A1484).
* (R)-Lactate => Pyruvate. (R)-Lactate + 2 Ferricytochrome c <=> Pyruvate + 2 Ferrocytochrome c + 2 H+ (R00197, EC 1.1.2.4). Catalysed by D-lactate dehydrogenase (cytochrome): BMA10229_A1193, BMA10229_0224.
* (R)-Lactate <=> Pyruvate. (R)-Lactate + NAD+ <=> Pyruvate + NADH + H+ (R00704, EC 1.1.1.28). Catalysed by D-lactate dehydrogenase: ldhA (BMA10229_A2695).
* Phosphoenolpyruvate => Pyruvate. Nucleoside triphosphate + Pyruvate <=> NDP + Phosphoenolpyruvate (R02320, EC 2.7.1.40). Catalysed by pyruvate kinase: pyk.
* Oxaloacetate <=> Phosphoenolpyruvate. GTP + Oxaloacetate <=> GDP + Phosphoenolpyruvate + CO2 (R00431, EC 4.1.1.32). Catalysed by phosphoenolpyruvate carboxykinase (GTP): pckG (BMA10229_A0620).
* Oxaloacetate <=> Phosphoenolpyruvate. ITP + Oxaloacetate <=> IDP + Phosphoenolpyruvate + CO2 (R00726, EC 4.1.1.32). Catalysed by phosphoenolpyruvate carboxykinase (GTP): pckG.
* (S)-Malate <=> Fumarate. (S)-Malate <=> Fumarate + H2O (R01082, EC 4.2.1.2). Catalysed by fumarate hydratase, class I: BMA10229_1084; fumarate hydratase, class II: fumC (BMA10229_A0889).
* (S)-Lactate => Pyruvate. (S)-Lactate + 2 Ferricytochrome c <=> Pyruvate + 2 Ferrocytochrome c + 2 H+ (R00196, EC 1.1.2.3). Catalysed by L-lactate dehydrogenase (cytochrome): lldD (BMA10229_1749), BMA10229_2036.
* Ethanol <=> Acetaldehyde. Ethanol + NADP+ <=> Acetaldehyde + NADPH + H+ (R00746, EC 1.1.1.2). Catalysed by alcohol dehydrogenase (NADP+): BMA10229_A2188.
* Acetaldehyde <=> Acetate. Acetaldehyde + NAD+ + H2O <=> Acetate + NADH + H+ (R00710, EC 1.2.1.3). Catalysed by aldehyde dehydrogenase (NAD+): aldA (BMA10229_A0102), BMA10229_A3006.
* Acetaldehyde <=> Acetate. Acetaldehyde + NADP+ + H2O <=> Acetate + NADPH + H+ (R00711, EC 1.2.1.-). Catalysed by aldehyde dehydrogenase: BMA10229_A1552.
* Ethanol <=> Acetaldehyde. Ethanol + NAD+ <=> Acetaldehyde + NADH + H+ (R00754, EC 1.1.1.1). Catalysed by S-(hydroxymethyl)glutathione dehydrogenase / alcohol dehydrogenase: BMA10229_A2456.
* (R)-S-Lactoylglutathione => (R)-Lactate. (R)-S-Lactoylglutathione + H2O <=> Glutathione + (R)-Lactate (R01736, EC 3.1.2.6). Catalysed by hydroxyacylglutathione hydrolase: gloB (BMA10229_A0594), BMA10229_A1632.
* (R)-S-Lactoylglutathione <=> Methylglyoxal. (R)-S-Lactoylglutathione <=> Glutathione + Methylglyoxal (R02530, EC 4.4.1.5). Catalysed by lactoylglutathione lyase: gloA (BMA10229_A2346).

Other genes on the map:
* gyaR (BMA10229_A2784): glyoxylate reductase [K00090; EC 1.1.1.79, 1.1.1.81, 1.1.1.215]

Modules complete in this genome:
* CAM (Crassulacean acid metabolism), dark (M00168)
* Pyruvate oxidation, pyruvate => acetyl-CoA (M00307)
